# Thiamine metabolism - Gordonia sp. X0973
KEGG pathway goo00730
Organism: Gordonia sp. X0973 (Prokaryotes > Bacteria > Actinomycetota > Gordonia)
Genes are placed on KEGG's reference pathway by orthology. The organism may not use every step.
Only part of this genome's gene assignments is listed here.
Class: Metabolism > Metabolism of cofactors and vitamins

Thiamine biosynthesis, archaea, AIR (+ NAD+) => TMP/TPP (module M00896, partly present):
1. Glycine + NAD+ => ADP-5-ethyl-4-methylthiazole-2-carboxylate. Reaction R12026.
2. ADP-5-ethyl-4-methylthiazole-2-carboxylate => 2-(2-Carboxy-4-methylthiazol-5-yl)ethyl phosphate. Reaction R10711.
3. New starting compound: Aminoimidazole ribotide => 4-Amino-2-methyl-5-(phosphooxymethyl)pyrimidine. Aminoimidazole ribotide + S-Adenosyl-L-methionine <=> 4-Amino-2-methyl-5-(phosphooxymethyl)pyrimidine + 5'-Deoxyadenosine + L-Methionine + Formate + CO (R03472, EC 4.1.99.17). Catalysed by phosphomethylpyrimidine synthase: thiC (HUN08_02055).
4. 4-Amino-2-methyl-5-(phosphooxymethyl)pyrimidine => 4-Amino-5-hydroxymethyl-2-methylpyrimidine diphosphate. ATP + 4-Amino-2-methyl-5-(phosphooxymethyl)pyrimidine <=> ADP + 4-Amino-5-hydroxymethyl-2-methylpyrimidine diphosphate (R04509, EC 2.7.4.7). Catalysed by hydroxymethylpyrimidine/phosphomethylpyrimidine kinase: thiD (HUN08_02050).
5. 4-Amino-5-hydroxymethyl-2-methylpyrimidine diphosphate + 2-(2-Carboxy-4-methylthiazol-5-yl)ethyl phosphate => Thiamin monophosphate. Reaction R10712.
6. Thiamin monophosphate => Thiamin diphosphate. ATP + Thiamin monophosphate <=> ADP + Thiamin diphosphate (R00617, EC 2.7.4.16). Catalysed by thiamine-monophosphate kinase: thiL (HUN08_11660).

Further reactions:
- Glycine => Iminoglycine. Glycine + Oxygen <=> Iminoglycine + Hydrogen peroxide (R07463, EC 1.4.3.19). Catalysed by glycine oxidase: thiO (HUN08_02030).
- Thiamin monophosphate => Thiamine. Thiamin monophosphate + H2O <=> Thiamine + Orthophosphate (R02135, EC 3.1.3.100). Catalysed by ribosome biogenesis GTPase / thiamine phosphate phosphatase: rsgA (HUN08_13640).
- 4-Amino-5-hydroxymethyl-2-methylpyrimidine => 4-Amino-2-methyl-5-(phosphooxymethyl)pyrimidine. ATP + 4-Amino-5-hydroxymethyl-2-methylpyrimidine <=> ADP + 4-Amino-2-methyl-5-(phosphooxymethyl)pyrimidine (R03471, EC 2.7.1.49). Catalysed by hydroxymethylpyrimidine/phosphomethylpyrimidine kinase: thiD.
- Thiamin diphosphate => Thiamin monophosphate. Thiamin diphosphate + H2O <=> Thiamin monophosphate + Orthophosphate (R00615, EC 3.6.1.-). Catalysed by ribosome biogenesis GTPase / thiamine phosphate phosphatase: rsgA.
- Thiamin diphosphate => Thiamin triphosphate. Thiamin diphosphate + ADP <=> Thiamin triphosphate + AMP (R11319, EC 2.7.4.3). Catalysed by adenylate kinase: HUN08_13915.
